Drug metabolism in Staphylococcus aureus subsp aureus NCTC 8325
Subsystem of AGORA2 Staphylococcus aureus subsp aureus NCTC 8325, a genome-scale metabolic model of Staphylococcus aureus subsp aureus NCTC 8325, version 2.01. It holds 7 reactions and 4 genes.

reaction | equation | compartment | EC | gene rule | PMID
AC5ASAe: 5-aminosalicylic acid acetylation | 5-Aminosalicylic Acid (Mesalamine) [extracellular space] + Acetyl-CoA [cytosol] → N-Acetyl-5-Aminosalicylic Acid [extracellular space] + CoA [cytosol] | several | - | 93061.5.2741_49.peg | -
ALKP_R788e: Glycerone Phosphate Phosphohydrolase (Fostamatinib) | O2 [extracellular space] + R788 (Fostamatinib) [extracellular space] → CO2 [extracellular space] + H+ [cytosol] + phosphate [cytosol] + R406 [extracellular space] | several | - | 93061.5.2669.peg | -
CAP_NR: Chloramphenicol Microbiota nitroreduction | Chloramphenicol + H+ + NADPH ⇌ H2O + NADP+ + Nitrosochloramphenicol | cytosol | - | 93061.5.2559.peg | -
CZP_NR: Clonazepam Microbiota nitroreduction | Clonazepam + 3 H+ + 3 NADPH ⇌ 7-Aminoclonazepam + 2 H2O + 3 NADP+ | cytosol | - | 93061.5.2559.peg | -
DFDCYTDD: Cytidine Deaminase (Gemcitabine) | Gemcitabine + H2O + H+ → 2,2-Difluorodeoxyuridine + Ammonium | cytosol | - | 93061.5.1519.peg | -
ISNZDAe: 5-aminosalicylic acid acetylation | Acetyl-CoA [cytosol] + Isoniazid [extracellular space] ⇌ N-Acetylisoniazid [extracellular space] + CoA [cytosol] | several | - | 93061.5.2741_49.peg | -
NZP_NR: Nitrazepam Microbiota nitroreduction | 3 H+ + 3 NADPH + Nitrazepam, Benzalin, Neozepam ⇌ 7-Amino Nitrozepam + 2 H2O + 3 NADP+ | cytosol | - | 93061.5.2559.peg | -